A KEGG organism pathway
Organism: Cedecea neteri ND14a (Prokaryotes > Bacteria > Enterobacteria > Cedecea)
Derived from the reference map by orthology, which does not show that the pathway is active here.

Genes
* LH86_18435: flagellin [K02406]
* fimA (LH86_02295): type-1 fimbrial protein subunit A [K07345]
* fimA (LH86_09775): type-1 fimbrial protein subunit A [K07345]

The pathway described above: Shigellosis - Cedecea neteri ND14a
KEGG pathway cen05131
Class: Human Diseases > Infectious disease: bacterial
